Amino Acid Metabolism in Rikenella microfusus DSM 15922
Subsystem of EMBL GEMs Rikenella microfusus DSM 15922, a genome-scale metabolic model of Rikenella microfusus DSM 15922. It holds 3 reactions and 1 gene.
The model file names no subsystems; reactions are grouped by the subsystem or pathway that their identifiers have in BiGG, VMH, KEGG or MetaCyc, so a group may be only a fragment of its pathway.

reaction | equation | compartment | EC | gene rule | PMID
Ornithine transacetylase | N2-Acetyl-L-ornithine + L-Glutamate ⇌ N-Acetyl-L-glutamate + Ornithine | cytosol | 2.3.1.35 | RIKMI_RS0108840 | -
Phenylacetate-CoA ligase (indoleacetate) | ATP + CoA + Indole 3 acetate → AMP + Diphosphate + S-2-(indol-3-yl)acetyl-CoA | cytosol | - | - | -
Phosphoserine:homoserine phosphotransferase | L-Homoserine + O-Phospho-L-serine → O-Phospho-L-homoserine + L-Serine | cytosol | - | - | -